AGORA 1.03 Hafnia alvei ATCC 51873: Glycerophospholipid metabolism (part 2 of 2)
Organism: Hafnia alvei ATCC 51873
191 reactions and 29 genes.

reaction | equation | compartment | EC | gene rule | PMID
anteisoheptadecanoyl-1-acylglycerol-3-phosphate O-acyltransferase | 1-anteisoheptadecanoyl-sn-glycerol 3-phosphate (14-methyl-hexadecanoyl, anteiso-C17) + fa12coa,Anteiso-C17:0 CoA Anteisoheptadecanoyl-CoA => CoA + 1,2-dianteisoheptadecanoyl-sn-glycerol 3-phosphate (14-methyl-hexadecanoyl, anteiso-C17) | cytosol | - | g.23113.CDS.3638 | -
anteisoheptadecanoyl-phosphatidate cytidylyltransferase | CTP + H+ + 1,2-dianteisoheptadecanoyl-sn-glycerol 3-phosphate (14-methyl-hexadecanoyl, anteiso-C17) => CDP-1,2-dianteisoheptadecanoylglycerol (14-methyl-hexadecanoyl, anteiso-C17) + Diphosphate | cytosol | - | g.23113.CDS.2086 | -
anteisoheptadecanoyl-CDPdiacylglycerolsn-glycerol-3-phosphate 3-phosphatidyltransferase | CDP-1,2-dianteisoheptadecanoylglycerol (14-methyl-hexadecanoyl, anteiso-C17) + Glycerol 3-phosphate => CMP + H+ + Phosphatidylglycerophosphate (14-methyl-hexadecanoyl, anteiso-C17) | cytosol | - | g.23113.CDS.3903 | -
anteisoheptadecanoyl-Phosphatidylglycerophosphate phosphohydrolase | H2O + Phosphatidylglycerophosphate (14-methyl-hexadecanoyl, anteiso-C17) => Phosphatidylglycerol (14-methyl-hexadecanoyl, anteiso-C17) + phosphate | cytosol | - | ((g.23113.CDS.4033)) or ((g.23113.CDS.2821)) | -
anteisoheptadecanoyl-CDPdiacylglycerol-serine O-phosphatidyltransferase | CDP-1,2-dianteisoheptadecanoylglycerol (14-methyl-hexadecanoyl, anteiso-C17) + L-serine => CMP + H+ + Phosphatidylserine (14-methyl-hexadecanoyl, anteiso-C17) | cytosol | - | g.23113.CDS.794 | -
anteisoheptadecanoyl-phosphatidylserine decarboxylase | H+ + Phosphatidylserine (14-methyl-hexadecanoyl, anteiso-C17) => CO2 + Phosphatidylethanolamine (14-methyl-hexadecanoyl, anteiso-C17) | cytosol | - | g.23113.CDS.2190 | -
isotetradecanoyl-glycerol-3-phosphate O-acyltransferase | Glycerol 3-phosphate + H+ + fa1coa,Iso-C14:0 CoA Isotetradecanoyl-CoA => 1-isotetradecanoyl-sn-glycerol 3-phosphate (12-methyl-tridecanoyl, iso-C14) + CoA | cytosol | - | ((g.23113.CDS.3513)) or ((g.23113.CDS.118) and (g.23113.CDS.2243)) | -
isotetradecanoyl-1-acylglycerol-3-phosphate O-acyltransferase | 1-isotetradecanoyl-sn-glycerol 3-phosphate (12-methyl-tridecanoyl, iso-C14) + fa1coa,Iso-C14:0 CoA Isotetradecanoyl-CoA => CoA + H+ + 1,2-diisotetradecanoyl-sn-glycerol 3-phosphate (12-methyl-tridecanoyl, iso-C14) | cytosol | - | g.23113.CDS.3638 | -
isotetradecanoyl-phosphatidate cytidylyltransferase | CTP + H+ + 1,2-diisotetradecanoyl-sn-glycerol 3-phosphate (12-methyl-tridecanoyl, iso-C14) => CDP-1,2-diisotetradecanoylglycerol (12-methyl-tridecanoyl, iso-C14) + Diphosphate | cytosol | - | g.23113.CDS.2086 | -
isotetradecanoyl-CDPdiacylglycerolsn-glycerol-3-phosphate 3-phosphatidyltransferase | CDP-1,2-diisotetradecanoylglycerol (12-methyl-tridecanoyl, iso-C14) + Glycerol 3-phosphate => CMP + H+ + Phosphatidylglycerophosphate (12-methyltridecanoyl, iso-C14) | cytosol | - | g.23113.CDS.3903 | -
isotetradecanoyl-Phosphatidylglycerophosphate phosphohydrolase | H2O + Phosphatidylglycerophosphate (12-methyltridecanoyl, iso-C14) => Phosphatidylglycerol (12-methyltridecanoyl, iso-C14) + phosphate | cytosol | - | ((g.23113.CDS.4033)) or ((g.23113.CDS.2821)) | -
isotetradecanoyl-CDPdiacylglycerol-serine O-phosphatidyltransferase | CDP-1,2-diisotetradecanoylglycerol (12-methyl-tridecanoyl, iso-C14) + L-serine => CMP + H+ + Phosphatidylserine (12-methyl-tridecanoyl, iso-C14) | cytosol | - | g.23113.CDS.794 | -
isotetradecanoyl-phosphatidylserine decarboxylase | H+ + Phosphatidylserine (12-methyl-tridecanoyl, iso-C14) => CO2 + Phosphatidylethanolamine (12-methyl-tridecanoyl, iso-C14) | cytosol | - | g.23113.CDS.2190 | -
isopentadecanoyl-glycerol-3-phosphate O-acyltransferase | Glycerol 3-phosphate + H+ + fa3coa,Iso-C15:0 CoA Isopentadecanoyl-CoA => 1-isopentadecanoyl-sn-glycerol 3-phosphate (13-methyl-tetradecanoyl, iso-C15) + CoA | cytosol | - | ((g.23113.CDS.3513)) or ((g.23113.CDS.118) and (g.23113.CDS.2243)) | -
isopentadecanoyl-1-acylglycerol-3-phosphate O-acyltransferase | 1-isopentadecanoyl-sn-glycerol 3-phosphate (13-methyl-tetradecanoyl, iso-C15) + fa3coa,Iso-C15:0 CoA Isopentadecanoyl-CoA => CoA + H+ + 1,2-diisopentadecanoyl-sn-glycerol 3-phosphate (13-methyl-tetradecanoyl, iso-C15) | cytosol | - | g.23113.CDS.3638 | -
isopentadecanoyl-phosphatidate cytidylyltransferase | CTP + H+ + 1,2-diisopentadecanoyl-sn-glycerol 3-phosphate (13-methyl-tetradecanoyl, iso-C15) => CDP-1,2-diisopentadecanoylglycerol (13-methyl-tetradecanoyl, iso-C15) + Diphosphate | cytosol | - | g.23113.CDS.2086 | -
isopentadecanoyl-CDPdiacylglycerolsn-glycerol-3-phosphate 3-phosphatidyltransferase | CDP-1,2-diisopentadecanoylglycerol (13-methyl-tetradecanoyl, iso-C15) + Glycerol 3-phosphate => CMP + H+ + Phosphatidylglycerophosphate (13-methyltetradecanoyl, iso-C15) | cytosol | - | g.23113.CDS.3903 | -
isopentadecanoyl-Phosphatidylglycerophosphate phosphohydrolase | H2O + Phosphatidylglycerophosphate (13-methyltetradecanoyl, iso-C15) => Phosphatidylglycerol (13-methyltetradecanoyl, iso-C15) + phosphate | cytosol | - | ((g.23113.CDS.4033)) or ((g.23113.CDS.2821)) | -
isopentadecanoyl-CDPdiacylglycerol-serine O-phosphatidyltransferase | CDP-1,2-diisopentadecanoylglycerol (13-methyl-tetradecanoyl, iso-C15) + L-serine => CMP + H+ + Phosphatidylserine (13-methyl-tetradecanoyl, iso-C15) | cytosol | - | g.23113.CDS.794 | -
isopentadecanoyl-phosphatidylserine decarboxylase | H+ + Phosphatidylserine (13-methyl-tetradecanoyl, iso-C15) => CO2 + Phosphatidylethanolamine (13-methyl-tetradecanoyl, iso-C15) | cytosol | - | g.23113.CDS.2190 | -
isohexadecanoyl-glycerol-3-phosphate O-acyltransferase | Glycerol 3-phosphate + H+ + fa6coa,Iso-C16:0 CoA Isohexadecanoyl-CoA => 1-isohexadecanoyl-sn-glycerol 3-phosphate (14-methyl-pentadecanoyl, iso-C16) + CoA | cytosol | - | ((g.23113.CDS.3513)) or ((g.23113.CDS.118) and (g.23113.CDS.2243)) | -
isohexadecanoyl-1-acylglycerol-3-phosphate O-acyltransferase | 1-isohexadecanoyl-sn-glycerol 3-phosphate (14-methyl-pentadecanoyl, iso-C16) + fa6coa,Iso-C16:0 CoA Isohexadecanoyl-CoA => CoA + H+ + 1,2-diisohexadecanoyl-sn-glycerol 3-phosphate (14-methyl-pentadecanoyl, iso-C16) | cytosol | - | g.23113.CDS.3638 | -
isohexadecanoyl-phosphatidate cytidylyltransferase | CTP + H+ + 1,2-diisohexadecanoyl-sn-glycerol 3-phosphate (14-methyl-pentadecanoyl, iso-C16) => CDP-1,2-diisohexadecanoylglycerol (14-methyl-pentadecanoyl, iso-C16) + Diphosphate | cytosol | - | g.23113.CDS.2086 | -
isohexadecanoyl-CDPdiacylglycerolsn-glycerol-3-phosphate 3-phosphatidyltransferase | CDP-1,2-diisohexadecanoylglycerol (14-methyl-pentadecanoyl, iso-C16) + Glycerol 3-phosphate => CMP + H+ + Phosphatidylglycerophosphate (14-methylpentadecanoyl, iso-C16) | cytosol | - | g.23113.CDS.3903 | -
isohexadecanoyl-Phosphatidylglycerophosphate phosphohydrolase | H2O + Phosphatidylglycerophosphate (14-methylpentadecanoyl, iso-C16) => Phosphatidylglycerol (14-methylpentadecanoyl, iso-C16) + phosphate | cytosol | - | ((g.23113.CDS.4033)) or ((g.23113.CDS.2821)) | -
isohexadecanoyl-CDPdiacylglycerol-serine O-phosphatidyltransferase | CDP-1,2-diisohexadecanoylglycerol (14-methyl-pentadecanoyl, iso-C16) + L-serine => CMP + H+ + Phosphatidylserine (14-methyl-pentadecanoyl, iso-C16) | cytosol | - | g.23113.CDS.794 | -
isohexadecanoyl-phosphatidylserine decarboxylase | H+ + Phosphatidylserine (14-methyl-pentadecanoyl, iso-C16) => CO2 + Phosphatidylethanolamine (14-methyl-pentadecanoyl, iso-C16) | cytosol | - | g.23113.CDS.2190 | -
isoheptadecanoyl-glycerol-3-phosphate O-acyltransferase | Glycerol 3-phosphate + fa11coa, Iso-C17:0 CoA Isoheptadecanoyl-CoA => 1-isoheptadecanoyl-sn-glycerol 3-phosphate (15-methyl-hexadecanoyl, iso-C17) + CoA | cytosol | - | ((g.23113.CDS.3513)) or ((g.23113.CDS.118) and (g.23113.CDS.2243)) | -
isoheptadecanoyl-1-acylglycerol-3-phosphate O-acyltransferase | 1-isoheptadecanoyl-sn-glycerol 3-phosphate (15-methyl-hexadecanoyl, iso-C17) + fa11coa, Iso-C17:0 CoA Isoheptadecanoyl-CoA => CoA + 1,2-diisoheptadecanoyl-sn-glycerol 3-phosphate (15-methyl-hexadecanoyl, iso-C17) | cytosol | - | g.23113.CDS.3638 | -
isoheptadecanoyl-phosphatidate cytidylyltransferase | CTP + H+ + 1,2-diisoheptadecanoyl-sn-glycerol 3-phosphate (15-methyl-hexadecanoyl, iso-C17) => CDP-1,2-diisoheptadecanoylglycerol (15-methyl-hexadecanoyl, iso-C17) + Diphosphate | cytosol | - | g.23113.CDS.2086 | -
isoheptadecanoyl-CDPdiacylglycerolsn-glycerol-3-phosphate 3-phosphatidyltransferase | CDP-1,2-diisoheptadecanoylglycerol (15-methyl-hexadecanoyl, iso-C17) + Glycerol 3-phosphate => CMP + H+ + Phosphatidylglycerophosphate (15-methyl-hexadecanoyl, iso-C17) | cytosol | - | g.23113.CDS.3903 | -
isoheptadecanoyl-Phosphatidylglycerophosphate phosphohydrolase | H2O + Phosphatidylglycerophosphate (15-methyl-hexadecanoyl, iso-C17) => Phosphatidylglycerol (15-methyl-hexadecanoyl, iso-C17) + phosphate | cytosol | - | ((g.23113.CDS.4033)) or ((g.23113.CDS.2821)) | -
isoheptadecanoyl-CDPdiacylglycerol-serine O-phosphatidyltransferase | CDP-1,2-diisoheptadecanoylglycerol (15-methyl-hexadecanoyl, iso-C17) + L-serine => CMP + H+ + Phosphatidylserine (15-methyl-hexadecanoyl, iso-C17) | cytosol | - | g.23113.CDS.794 | -
isoheptadecanoyl-phosphatidylserine decarboxylase | H+ + Phosphatidylserine (15-methyl-hexadecanoyl, iso-C17) => CO2 + Phosphatidylethanolamine (15-methyl-hexadecanoyl, iso-C17) | cytosol | - | g.23113.CDS.2190 | -
glycerol-3-phosphate dehydrogenase (ubiquinone-8) | Glycerol 3-phosphate + Ubiquinone-8 => Dihydroxyacetone phosphate + Ubiquinol-8 | cytosol | - | ((g.23113.CDS.4182)) or ((g.23113.CDS.4018) and (g.23113.CDS.4214)) | -
glycerol-3-phosphate dehydrogenase (menaquinone-8) | Glycerol 3-phosphate + Menaquinone 8 => Dihydroxyacetone phosphate + Menaquinol 8 | cytosol | - | ((g.23113.CDS.4182)) or ((g.23113.CDS.4214) and (g.23113.CDS.4018)) | -
glycerol-3-phosphate dehydrogenase (demethylmenaquinone-8) | 2-Demethylmenaquinone 8 + Glycerol 3-phosphate => 2-Demethylmenaquinol 8 + Dihydroxyacetone phosphate | cytosol | 1.1.99.5 | ((g.23113.CDS.4182)) or ((g.23113.CDS.4018) and (g.23113.CDS.4214)) | -
glycerol 3 phosphate dehydrogenase FAD irreversible | FAD + Glycerol 3-phosphate => Dihydroxyacetone phosphate + FADH2 | cytosol | - | ((g.23113.CDS.4214)) or ((g.23113.CDS.4182)) or ((g.23113.CDS.4018)) | -
Phosphatidylserine syntase (n-C14:0) | CDP-1,2-ditetradecanoylglycerol + L-serine => CMP + H+ + phosphatidylserine (ditetradecanoyl, n-C14:0) | cytosol | - | g.23113.CDS.794 | -
Phosphatidylserine decarboxylase (n-C14:0) | H+ + phosphatidylserine (ditetradecanoyl, n-C14:0) => CO2 + phosphatidylethanolamine (ditetradecanoyl, n-C14:0) | cytosol | - | g.23113.CDS.2190 | -
diacylglycerol kinase (n-C12:0) | 1,2-Diacyl-sn-glycerol (didodecanoyl, n-C12:0) + ATP => ADP + H+ + 1,2-didodecanoyl-sn-glycerol 3-phosphate | cytosol | - | g.23113.CDS.3401 | -
diacylglycerol kinase (n-C14:0) | 1,2-Diacyl-sn-glycerol (ditetradecanoyl, n-C14:0) + ATP => ADP + H+ + 1,2-ditetradecanoyl-sn-glycerol 3-phosphate | cytosol | - | g.23113.CDS.3401 | -
diacylglycerol kinase (n-C14:1) | 1,2-Diacyl-sn-glycerol (ditetradec-7-enoyl, n-C14:1) + ATP => ADP + H+ + 1,2-ditetradec-7-enoyl-sn-glycerol 3-phosphate | cytosol | - | g.23113.CDS.3401 | -
diacylglycerol kinase (n-C16:0) | 1,2-Diacyl-sn-glycerol (dihexadecanoyl, n-C16:0) + ATP => ADP + H+ + 1,2-dihexadecanoyl-sn-glycerol 3-phosphate | cytosol | 2.7.1.107 | g.23113.CDS.3401 | -
diacylglycerol kinase (n-C16:1) | 1,2-Diacyl-sn-glycerol (dihexadec-9-enoyl, n-C16:1) + ATP => ADP + H+ + 1,2-dihexadec-9-enoyl-sn-glycerol 3-phosphate | cytosol | - | g.23113.CDS.3401 | -
diacylglycerol kinase (n-C18:0) | 1,2-Diacyl-sn-glycerol (dioctadecanoyl, n-C18:0) + ATP => ADP + H+ + 1,2-dioctadecanoyl-sn-glycerol 3-phosphate | cytosol | - | g.23113.CDS.3401 | -
diacylglycerol kinase (n-C18:1) | 1,2-Diacyl-sn-glycerol (dioctadec-11-enoyl, n-C18:1) + ATP => ADP + H+ + 1,2-dioctadec-11-enoyl-sn-glycerol 3-phosphate | cytosol | - | g.23113.CDS.3401 | -
Glycerophosphodiester Phosphodiesterase (Glycerophosphocholine) | sn-Glycero-3-phosphocholine + H2O => Choline + Glycerol 3-phosphate + H+ | cytosol | 3.1.4.2, 3.1.4.46 | ((g.23113.CDS.268)) or ((g.23113.CDS.4339)) | -
anteisoheptadecanoyl-Diacylglycerol kinase | 1,2-Dianteisoheptadecanoyl-sn-glycerol + ATP => ADP + H+ + 1,2-dianteisoheptadecanoyl-sn-glycerol 3-phosphate (14-methyl-hexadecanoyl, anteiso-C17) | cytosol | - | g.23113.CDS.3401 | -
anteisopentadecanoyl-Diacylglycerol kinase | 1,2-Dianteisopentadecanoyl-sn-glycerol + ATP => ADP + H+ + 1,2-dianteisopentadecanoyl-sn-glycerol 3-phosphate (12-methyl-tetradecanoyl, anteiso-C15) | cytosol | - | g.23113.CDS.3401 | -
isoheptadecanoyl-Diacylglycerol kinase | 1,2-Diisoheptadecanoyl-sn-glycerol + ATP => ADP + H+ + 1,2-diisoheptadecanoyl-sn-glycerol 3-phosphate (15-methyl-hexadecanoyl, iso-C17) | cytosol | - | g.23113.CDS.3401 | -
isohexadecanoyl-Diacylglycerol kinase | 1,2-Diisohexadecanoyl-sn-glycerol + ATP => ADP + H+ + 1,2-diisohexadecanoyl-sn-glycerol 3-phosphate (14-methyl-pentadecanoyl, iso-C16) | cytosol | - | g.23113.CDS.3401 | -
isopentadecanoyl-Diacylglycerol kinase | 1,2-Diisopentadecanoyl-sn-glycerol + ATP => ADP + H+ + 1,2-diisopentadecanoyl-sn-glycerol 3-phosphate (13-methyl-tetradecanoyl, iso-C15) | cytosol | - | g.23113.CDS.3401 | -
isotetradecanoyl-Diacylglycerol kinase | 1,2-Diisotetradecanoyl-sn-glycerol + ATP => ADP + H+ + 1,2-diisotetradecanoyl-sn-glycerol 3-phosphate (12-methyl-tridecanoyl, iso-C14) | cytosol | - | g.23113.CDS.3401 | -
Lysophospholipase L1 (2-acylglycerophosphoethanolamine, n-C12:0) | 1-Acyl-sn-glycero-3-phosphoethanolamine (n-C12:0) + H2O => laurate + sn-Glycero-3-phosphoethanolamine + H+ | cytosol | - | g.23113.CDS.1560 | -
Glycerophosphodiester phosphodiesterase (Glycerophosphoethanolamine) | sn-Glycero-3-phosphoethanolamine + H2O => Ethanolamine + Glycerol 3-phosphate + H+ | cytosol | 3.1.4.2, 3.1.4.46 | ((g.23113.CDS.268)) or ((g.23113.CDS.4339)) | -
Lysophospholipase L1 (2-acylglycerophosphoethanolamine, n-C14:0) | 1-Acyl-sn-glycero-3-phosphoethanolamine (n-C14:0) + H2O => sn-Glycero-3-phosphoethanolamine + H+ + tetradecanoate (n-C14:0) | cytosol | - | g.23113.CDS.1560 | -
Lysophospholipase L1 (2-acylglycerophosphoethanolamine, n-C14:1) | 1-Acyl-sn-glycero-3-phosphoethanolamine (n-C14:1) + H2O => sn-Glycero-3-phosphoethanolamine + H+ + tetradecenoate (n-C14:1) | cytosol | - | g.23113.CDS.1560 | -
Lysophospholipase L1 (2-acylglycerophosphoethanolamine, n-C16:0) | 1-Acyl-sn-glycero-3-phosphoethanolamine (n-C16:0) + H2O => sn-Glycero-3-phosphoethanolamine + H+ + Hexadecanoate (n-C16:0) | cytosol | - | g.23113.CDS.1560 | -
Lysophospholipase L1 (2-acylglycerophosphoethanolamine, n-C16:1) | 1-Acyl-sn-glycero-3-phosphoethanolamine (n-C16:1) + H2O => sn-Glycero-3-phosphoethanolamine + H+ + Hexadecenoate (n-C16:1) | cytosol | - | g.23113.CDS.1560 | -
Lysophospholipase L1 (2-acylglycerophosphoethanolamine, n-C18:0) | 1-Acyl-sn-glycero-3-phosphoethanolamine (n-C18:0) + H2O => sn-Glycero-3-phosphoethanolamine + H+ + octadecanoate (n-C18:0) | cytosol | - | g.23113.CDS.1560 | -
Lysophospholipase L1 (2-acylglycerophosphoethanolamine, n-C18:1) | 1-Acyl-sn-glycero-3-phosphoethanolamine (n-C18:1) + H2O => sn-Glycero-3-phosphoethanolamine + H+ + octadecenoate (n-C18:1) | cytosol | - | g.23113.CDS.1560 | -
Lysophospholipase L1 (2-acylglycerophosphoglycerol, n-C12:0) | 1-Acyl-sn-glycero-3-phosphoglycerol (n-C12:0) + H2O => laurate + Glycerophosphoglycerol + H+ | cytosol | - | g.23113.CDS.1560 | -
Glycerophosphodiester phosphodiesterase (Glycerophosphoglycerol) | Glycerophosphoglycerol + H2O => Glycerol 3-phosphate + Glycerol + H+ | cytosol | 3.1.4.46 | ((g.23113.CDS.268)) or ((g.23113.CDS.4339)) | -
Lysophospholipase L1 (2-acylglycerophosphoglycerol, n-C14:0) | 1-Acyl-sn-glycero-3-phosphoglycerol (n-C14:0) + H2O => Glycerophosphoglycerol + H+ + tetradecanoate (n-C14:0) | cytosol | - | g.23113.CDS.1560 | -
Lysophospholipase L1 (2-acylglycerophosphoglycerol, n-C14:1) | 1-Acyl-sn-glycero-3-phosphoglycerol (n-C14:1) + H2O => Glycerophosphoglycerol + H+ + tetradecenoate (n-C14:1) | cytosol | - | g.23113.CDS.1560 | -
Lysophospholipase L1 (2-acylglycerophosphoglycerol, n-C16:0) | 1-Acyl-sn-glycero-3-phosphoglycerol (n-C16:0) + H2O => Glycerophosphoglycerol + H+ + Hexadecanoate (n-C16:0) | cytosol | - | g.23113.CDS.1560 | -
Lysophospholipase L1 (2-acylglycerophosphoglycerol, n-C16:1) | 1-Acyl-sn-glycero-3-phosphoglycerol (n-C16:1) + H2O => Glycerophosphoglycerol + H+ + Hexadecenoate (n-C16:1) | cytosol | - | g.23113.CDS.1560 | -
Lysophospholipase L1 (2-acylglycerophosphoglycerol, n-C18:0) | 1-Acyl-sn-glycero-3-phosphoglycerol (n-C18:0) + H2O => Glycerophosphoglycerol + H+ + octadecanoate (n-C18:0) | cytosol | - | g.23113.CDS.1560 | -
Lysophospholipase L1 (2-acylglycerophosphoglycerol, n-C18:1) | 1-Acyl-sn-glycero-3-phosphoglycerol (n-C18:1) + H2O => Glycerophosphoglycerol + H+ + octadecenoate (n-C18:1) | cytosol | - | g.23113.CDS.1560 | -
Lysophospholipase L2 (2-acylglycerophosphotidate, n-C12:0) | 2-dodecanoyl-sn-glycerol 3-phosphate + H2O => laurate + Glycerol 3-phosphate + 2 H+ | cytosol | 3.1.1.5 | g.23113.CDS.1560 | -
Lysophospholipase L2 (2-acylglycerophosphotidate, n-C14:0) | 2-tetradecanoyl-sn-glycerol 3-phosphate + H2O => Glycerol 3-phosphate + 2 H+ + tetradecanoate (n-C14:0) | cytosol | 3.1.1.5 | g.23113.CDS.1560 | -
Lysophospholipase L2 (2-acylglycerophosphotidate, n-C14:1) | 2-tetradec-7-enoyl-sn-glycerol 3-phosphate + H2O => Glycerol 3-phosphate + 2 H+ + tetradecenoate (n-C14:1) | cytosol | 3.1.1.5 | g.23113.CDS.1560 | -
Lysophospholipase L2 (2-acylglycerophosphotidate, n-C16:0) | 2-hexadecanoyl-sn-glycerol 3-phosphate + H2O => Glycerol 3-phosphate + 2 H+ + Hexadecanoate (n-C16:0) | cytosol | 3.1.1.5 | g.23113.CDS.1560 | -
Lysophospholipase L2 (2-acylglycerophosphotidate, n-C16:1) | 2-hexadec-9-enoyl-sn-glycerol 3-phosphate + H2O => Glycerol 3-phosphate + 2 H+ + Hexadecenoate (n-C16:1) | cytosol | - | g.23113.CDS.1560 | -
Lysophospholipase L2 (2-acylglycerophosphotidate, n-C18:0) | 2-octadecanoyl-sn-glycerol 3-phosphate + H2O => Glycerol 3-phosphate + 2 H+ + octadecanoate (n-C18:0) | cytosol | 3.1.1.5 | g.23113.CDS.1560 | -
Lysophospholipase L2 (2-acylglycerophosphotidate, n-C18:1) | 2-octadec-11-enoyl-sn-glycerol 3-phosphate + H2O => Glycerol 3-phosphate + 2 H+ + octadecenoate (n-C18:1) | cytosol | - | g.23113.CDS.1560 | -
Lysophospholipase L2 (2-acylglycerophosphoethanolamine, n-C12:0) | 2-Acyl-sn-glycero-3-phosphoethanolamine (n-C12:0) + H2O => laurate + sn-Glycero-3-phosphoethanolamine + H+ | cytosol | - | g.23113.CDS.1560 | -
Lysophospholipase L2 (2-acylglycerophosphoethanolamine, n-C14:0) | 2-Acyl-sn-glycero-3-phosphoethanolamine (n-C14:0) + H2O => sn-Glycero-3-phosphoethanolamine + H+ + tetradecanoate (n-C14:0) | cytosol | - | g.23113.CDS.1560 | -
Lysophospholipase L2 (2-acylglycerophosphoethanolamine, n-C14:1) | 2-Acyl-sn-glycero-3-phosphoethanolamine (n-C14:1) + H2O => sn-Glycero-3-phosphoethanolamine + H+ + tetradecenoate (n-C14:1) | cytosol | - | g.23113.CDS.1560 | -
Lysophospholipase L2 (2-acylglycerophosphoethanolamine, n-C16:0) | 2-Acyl-sn-glycero-3-phosphoethanolamine (n-C16:0) + H2O => sn-Glycero-3-phosphoethanolamine + H+ + Hexadecanoate (n-C16:0) | cytosol | 3.1.1.5 | g.23113.CDS.1560 | -
Lysophospholipase L2 (2-acylglycerophosphoethanolamine, n-C16:1) | 2-Acyl-sn-glycero-3-phosphoethanolamine (n-C16:1) + H2O => sn-Glycero-3-phosphoethanolamine + H+ + Hexadecenoate (n-C16:1) | cytosol | - | g.23113.CDS.1560 | -
Lysophospholipase L2 (2-acylglycerophosphoethanolamine, n-C18:0) | 2-Acyl-sn-glycero-3-phosphoethanolamine (n-C18:0) + H2O => sn-Glycero-3-phosphoethanolamine + H+ + octadecanoate (n-C18:0) | cytosol | 3.1.1.5 | g.23113.CDS.1560 | -
Lysophospholipase L2 (2-acylglycerophosphoethanolamine, n-C18:1) | 2-Acyl-sn-glycero-3-phosphoethanolamine (n-C18:1) + H2O => sn-Glycero-3-phosphoethanolamine + H+ + octadecenoate (n-C18:1) | cytosol | - | g.23113.CDS.1560 | -
Lysophospholipase L2 (2-acylglycerophosphoglycerol, n-C12:0) | 2-Acyl-sn-glycero-3-phosphoglycerol (n-C12:0) + H2O => laurate + Glycerophosphoglycerol + H+ | cytosol | - | g.23113.CDS.1560 | -
Lysophospholipase L2 (2-acylglycerophosphoglycerol, n-C14:0) | 2-Acyl-sn-glycero-3-phosphoglycerol (n-C14:0) + H2O => Glycerophosphoglycerol + H+ + tetradecanoate (n-C14:0) | cytosol | - | g.23113.CDS.1560 | -
Lysophospholipase L2 (2-acylglycerophosphoglycerol, n-C14:1) | 2-Acyl-sn-glycero-3-phosphoglycerol (n-C14:1) + H2O => Glycerophosphoglycerol + H+ + tetradecenoate (n-C14:1) | cytosol | - | g.23113.CDS.1560 | -
Lysophospholipase L2 (2-acylglycerophosphoglycerol, n-C16:0) | 2-Acyl-sn-glycero-3-phosphoglycerol (n-C16:0) + H2O => Glycerophosphoglycerol + H+ + Hexadecanoate (n-C16:0) | cytosol | - | g.23113.CDS.1560 | -
Lysophospholipase L2 (2-acylglycerophosphoglycerol, n-C16:1) | 2-Acyl-sn-glycero-3-phosphoglycerol (n-C16:1) + H2O => Glycerophosphoglycerol + H+ + Hexadecenoate (n-C16:1) | cytosol | - | g.23113.CDS.1560 | -
Lysophospholipase L2 (2-acylglycerophosphoglycerol, n-C18:0) | 2-Acyl-sn-glycero-3-phosphoglycerol (n-C18:0) + H2O => Glycerophosphoglycerol + H+ + octadecanoate (n-C18:0) | cytosol | - | g.23113.CDS.1560 | -
Lysophospholipase L2 (2-acylglycerophosphoglycerol, n-C18:1) | 2-Acyl-sn-glycero-3-phosphoglycerol (n-C18:1) + H2O => Glycerophosphoglycerol + H+ + octadecenoate (n-C18:1) | cytosol | - | g.23113.CDS.1560 | -
Phosphoethanolamine Cytidyltransferase | CTP + O-phosphonatoethanaminium(1-) + H+ => CDP-ethanolamine(1-) + Diphosphate | cytosol | 2.7.7.14 | g.23113.CDS.4414 | -